Thiobacillus denitrificans ATCC 25259 SEED model (ModelSEED/ProjectNotebooks): Serine Biosynthesis
Organism: Thiobacillus denitrificans ATCC 25259
3 reactions and 3 genes.

1. 3-Phospho-D-glycerate:NAD+ 2-oxidoreductase (rxn01101), EC 1.1.1.95
   NAD + 3-Phosphoglycerate ⇌ NADH + H+ + 3-Phosphonooxypyruvate  (cytosol)
   Genes: peg.540

2. 3-Phosphoserine:2-oxoglutarate aminotransferase (rxn02914), EC 2.6.1.52
   2-Oxoglutarate + phosphoserine ⇌ L-Glutamate + 3-Phosphonooxypyruvate  (cytosol)
   Genes: peg.539

3. L-O-Phosphoserine phosphohydrolase (rxn00420), EC 3.1.3.3
   H2O + phosphoserine → Phosphate + L-Serine + H+  (cytosol)
   Genes: peg.2127